One subsystem of Path2Models BMID000000141491, a genome-scale metabolic model of Herminiimonas arsenicoxydans: 4 reactions and 3 genes.
The model assigns no subsystems; reactions are grouped by the KEGG pathway of their KEGG reaction, so a group may be only a fragment of its pathway. Arrows are two-way because the pipeline did not curate directions.

1. Phosphonoacetate phosphonohydrolase, EC 3.11.1.2
   H2O + hydrogen phosphonatoacetate(2-) <=> H(+) + acetate + phosphate  (intracellular)
   Genes: HEAR0853

2. acetyl-CoA:demethylphosphinothricin N-acetyltransferase, EC 2.3.1.-
   H(+) + CoA + N-acetyl demethylphosphinothricin <=> acetyl-CoA(4-) + demethyl-phosphinothricin  (intracellular)
   Genes: HEAR1399

3. 1-carboxyvinyl carboxyphosphonate phosphorylmutase, EC 2.7.8.23
   1-carboxylatovinyl carboxylatophosphonate(3-) <=> carboxyphosphinopyruvate  (intracellular)
   Genes: MetaCyc_GJCA_3158_MONOMER

4. carboxyphosphonopyruvate carboxy-lyase, EC 2.7.8.23
   H(+) + carboxyphosphinopyruvate <=> CO(2) + 3-[hydroxy(oxido)phosphoranyl]pyruvate(2-)  (intracellular)
   Genes: MetaCyc_GJCA_3158_MONOMER

Genes: HEAR0853, HEAR1399, MetaCyc_GJCA_3158_MONOMER

Subsystem: Phosphonate and phosphinate metabolism